Organism: Homo sapiens
Category: Metabolic

## Description
A triglyceride (TG, triacylglycerol, TAG, or triacylglyceride) is an ester derived from glycerol and three fatty acids. Triglycerides are the main constituents of body fat in humans and other animals, as well as vegetable fat. They are also present in the blood to enable the bidirectional transference of adipose fat and blood glucose from the liver, and are a major component of human skin oils. (Wikipedia) De novo biosynthesis of triglycerides is also known as the phosphatidic acid pathway, and it is mainly associated with the liver and adipose tissue. All membrane-localized enzymes are coloured dark green in the image. First, dihydroxyacetone phosphate (or glycerone phosphate) from glycolysis is used by the cytosolic enzyme glycerol-3-phosphate dehydrogenase [NAD(+)] to synthesize sn-glycerol 3-phosphate. Second, the mitochondrial outer membrane enzyme glycerol-3-phosphate acyltransferase esterifies an acyl-group to the sn-1 position of sn-glycerol 3-phosphate to form 1-acyl-sn-glycerol 3-phosphate (lysophosphatidic acid or LPA). The next three steps are localized to the endoplasmic reticulum membrane. The enzyme 1-acyl-sn-glycerol-3-phosphate acyltransferase converts LPA into phosphatidic acid (1,2-diacyl-sn-glycerol 3-phosphate) by esterifying an acyl-group to the sn-2 position of the glycerol backbone. Next, magnesium-dependent phosphatidate phosphatase catalyzes the conversion of phosphatidic acid into diacylglycerol. Last, the enzyme diacylglycerol O-acyltransferase synthesizes triacylglycerol from diacylglycerol and a fatty acyl-CoA.

## Proteins
1-acyl-sn-glycerol-3-phosphate acyltransferase alpha (AGPAT1, Q99943); Diacylglycerol O-acyltransferase 1 (DGAT1, O75907); Glycerol-3-phosphate acyltransferase 1, mitochondrial (GPAM, Q9HCL2); Glycerol-3-phosphate dehydrogenase [NAD(+)], cytoplasmic (GPD1, P21695); Phosphatidate phosphatase LPIN1 (LPIN1, Q14693)

## Metabolites
Coenzyme A; DG(18:1(9Z)/16:0/0:0); Dihydroxyacetone phosphate; Eicosapentaenoyl-CoA; Glycerol 3-phosphate; Hydrogen Ion; LPA(18:1(9Z)/0:0); NAD; NADH; Oleoyl-CoA; PA(18:1(9Z)/16:0); Palmityl-CoA; Phosphate; TG(18:1(9Z)/16:0/20:5(5Z,8Z,11Z,14Z,17Z))[iso6]; Water

## Steps
1. NADH + Dihydroxyacetone phosphate + Hydrogen Ion => NAD + Glycerol 3-phosphate; catalysed by Glycerol-3-phosphate dehydrogenase [NAD(+)], cytoplasmic (GPD1)
2. Oleoyl-CoA + Glycerol 3-phosphate => Coenzyme A + LPA(18:1(9Z)/0:0); catalysed by Glycerol-3-phosphate acyltransferase 1, mitochondrial (GPAM)
3. LPA(18:1(9Z)/0:0) + Palmityl-CoA => Coenzyme A + PA(18:1(9Z)/16:0); catalysed by 1-acyl-sn-glycerol-3-phosphate acyltransferase alpha (AGPAT1)
4. Water + PA(18:1(9Z)/16:0) => DG(18:1(9Z)/16:0/0:0) + Phosphate; catalysed by Phosphatidate phosphatase LPIN1 (LPIN1)
5. Eicosapentaenoyl-CoA + DG(18:1(9Z)/16:0/0:0) => Coenzyme A + TG(18:1(9Z)/16:0/20:5(5Z,8Z,11Z,14Z,17Z))[iso6]; catalysed by Diacylglycerol O-acyltransferase 1 (DGAT1)

## Linked pathways
Glycolysis via Dihydroxyacetone phosphate

## References
PMID 18238778, PMID 21873652, PMID 16214399, PMID 8944226, PMID 24549054, PMID 7772607, PMID 14702039, PMID 17974005

Pathway: De Novo Triacylglycerol Biosynthesis TG(18:1(9Z)/16:0/20:5(5Z,8Z,11Z,14Z,17Z)) (SMP0016066, PW016941)